One subsystem of output_pathwaytools_sf301 (PaulineGHG/aucomana), a genome-scale metabolic model of an organism or community that the file does not name: 8 reactions and 8 genes.

- 2-oxoglutarate + N-acetyl-L-ornithine <-> N-acetyl-L-glutamate 5-semialdehyde + L-glutamate in the cytosol. acetylornithine delta-aminotransferase, encoded by SF3378.
- N-acetyl-L-glutamate 5-semialdehyde + NADP+ + phosphate <-> H+ + N-acetylglutamyl-phosphate + NADPH in the cytosol. N-acetyl-gamma-glutamylphosphate reductase, encoded by SF4035.
- N-acetyl-L-glutamate + ATP <-> N-acetylglutamyl-phosphate + ADP in the cytosol. acetylglutamate kinase, encoded by SF4036.
- L-glutamate + acetyl-CoA <-> H+ + N-acetyl-L-glutamate + coenzyme A in the cytosol. N-acetylglutamate synthase; amino acid acetyltransferase, encoded by SF2829.
- 2 ATP + hydrogencarbonate + L-glutamine + H2O -> L-glutamate + carbamoyl phosphate + 2 ADP + phosphate + 2 H+ in the cytosol. carbamoyl-phosphate synthase large subunit, encoded by SF0030.
- L-ornithine + carbamoyl phosphate <-> H+ + L-citrulline + phosphate in the cytosol. ornithine carbamoyltransferase 1, encoded by SF4235.
- L-aspartate + ATP + L-citrulline -> H+ + L-arginino-succinate + diphosphate + AMP in the cytosol. argininosuccinate synthetase, encoded by SF3213.
- L-arginino-succinate <-> fumarate + L-arginine in the cytosol. argininosuccinate lyase, encoded by SF4037.

Genes: SF4036, SF3378, SF4037, SF3213, SF0030, SF4035, SF2829, SF4235

Subsystem: L-arginine biosynthesis II (acetyl cycle)